2702.105 (emmamglass/Gardnerella_Pangenome): Glycerophospholipid metabolism
Organism: Gardnerella vaginalis
7 reactions and 6 genes.
The model file names no subsystems; reactions are grouped by the subsystem or pathway that their identifiers have in BiGG, VMH, KEGG or MetaCyc, so a group may be only a fragment of its pathway.
Identifiers like gvg:HMPREF0421_20312 are KEGG genes, often of other species, which seem to stand in for this genome's matching genes.

reaction | equation | compartment | EC | gene rule | PMID
1.1.1.8-RXN | NAD + Glycerol-3-phosphate ⇌ NADH + H+ + Glycerone-phosphate | cytosol | 1.1.1.8, 1.1.1.94 | gvg:HMPREF0421_20312 | -
Glycerol-3-Phosphate Dehydrogenase (Nad(P)+)-(Nadp) | NADP + Glycerol-3-phosphate ⇌ NADPH + H+ + Glycerone-phosphate | cytosol | 1.1.1.94 | gvg:HMPREF0421_20312 | -
Phsophatidyl-L-serine carboxy-lyase | ps_BS + H+ ⇌ Phosphatidylethanolamine + CO2 | cytosol | 4.1.1.65 | tts:Ththe16_1193 | -
CTP:phosphatidate cytidyltransferase | CTP + 1,2-diacyl-sn-glycerol 3-phosphate ⇌ PPi + CDP-diacylglycerol | cytosol | 2.7.7.41 | gvg:HMPREF0421_20811 | -
Cdp-Diacylglycerol:Phosphatidylglycerol 3-Phosphatidyltransferase | CDP-diacylglycerol + Phosphatidylglycerol ⇌ Cardiolipin + CMP + H+ | cytosol | 2.7.8.- | gvg:HMPREF0421_20814 | -
CDPdiacylglycerol:sn-glycerol-3-phosphate 3-phosphatidyltransferase | Glycerol-3-phosphate + CDP-diacylglycerol ⇌ Phosphatidylglycerophosphate + CMP + H+ | cytosol | 2.7.8.5 | gvg:HMPREF0421_20860 or gvg:HMPREF0421_20870 | -
2,3-bis-(O-phytanyl)-sn-glycerol 1-phosphate:acceptor oxidoreductase | A + (2S)-2,3-bis{[(3R,7R,11R)-3,7,11,15-tetramethylhexadecyl]oxy}propyl phosphate ⇌ 2,3-Bis-O-(geranylgeranyl)glycerol 1-phosphate + AH2 | cytosol | 1.3.99.34 | - | -

Genes: gvg:HMPREF0421_20814, gvg:HMPREF0421_20312, tts:Ththe16_1193, gvg:HMPREF0421_20811, gvg:HMPREF0421_20860, gvg:HMPREF0421_20870